A KEGG organism pathway
Organism: Asterias amurensis (Northern Pacific seastar) (Eukaryotes > Animals > other Deuterostomes > Echinoderms)
Derived from the reference map by orthology, which does not show that the pathway is active here.
Only part of this genome's gene assignments is listed here. (part 3 of 9)

Reaction sequence 31 (genes listed for only part of it)
1) UDP-N-acetyl-alpha-D-glucosamine <=> N-Acetyl-D-mannosamine. UDP-N-acetyl-alpha-D-glucosamine + H2O <=> N-Acetyl-D-mannosamine + UDP (R00414, EC 3.2.1.183). Catalysed by bifunctional UDP-N-acetylglucosamine 2-epimerase / N-acetylmannosamine kinase: 139940505.
2) N-Acetyl-D-mannosamine <=> N-Acetyl-D-mannosamine 6-phosphate. ATP + N-Acetyl-D-mannosamine <=> ADP + N-Acetyl-D-mannosamine 6-phosphate (R02705, EC 2.7.1.60). Catalysed by bifunctional UDP-N-acetylglucosamine 2-epimerase / N-acetylmannosamine kinase: 139940505.
3) N-Acetyl-D-mannosamine 6-phosphate <=> N-Acetylneuraminate 9-phosphate. N-Acetylneuraminate 9-phosphate + Orthophosphate <=> N-Acetyl-D-mannosamine 6-phosphate + Phosphoenolpyruvate + H2O (R04435, EC 2.5.1.56, 2.5.1.57). Catalysed by sialic acid synthase: 139941046.
4) N-Acetylneuraminate 9-phosphate <=> N-Acetylneuraminate. N-Acetylneuraminate 9-phosphate + H2O <=> N-Acetylneuraminate + Orthophosphate (R01805, EC 3.1.3.29). Catalysed by N-acylneuraminate-9-phosphatase: 139948554.
5) N-Acetylneuraminate <=> CMP-N-acetylneuraminate. Reaction R01117.
6) CMP-N-acetylneuraminate <=> CMP-N-glycoloylneuraminate. CMP-N-acetylneuraminate + 2 Ferrocytochrome b5 + Oxygen + 2 H+ <=> CMP-N-glycoloylneuraminate + 2 Ferricytochrome b5 + H2O (R01115, EC 1.14.18.2). Catalysed by CMP-N-acetylneuraminate monooxygenase: 139948839.

Reaction sequence 32
1) IMP <=> N6-(1,2-Dicarboxyethyl)-AMP. GTP + IMP + L-Aspartate <=> GDP + Orthophosphate + N6-(1,2-Dicarboxyethyl)-AMP (R01135, EC 6.3.4.4). Catalysed by adenylosuccinate synthase: 139944890.
2) N6-(1,2-Dicarboxyethyl)-AMP <=> AMP. N6-(1,2-Dicarboxyethyl)-AMP <=> Fumarate + AMP (R01083, EC 4.3.2.2). Catalysed by adenylosuccinate lyase: 139944681.
3) AMP => ADP. ATP + AMP <=> 2 ADP (R00127, EC 2.7.4.3). Catalysed by adenylate kinase: 139941454; adenylate/nucleoside-diphosphate kinase: 139946827. Alternatively: Nucleoside triphosphate + AMP <=> NDP + ADP (R00333, EC 2.7.4.10). Catalysed by nucleoside-triphosphate--adenylate kinase: 139946344.
4) ADP <=> ATP. ATP + NDP <=> ADP + Nucleoside triphosphate (R00331, EC 2.7.4.6). Catalysed by nucleoside-diphosphate kinase: 139945110; adenylate/nucleoside-diphosphate kinase: 139946827.

Reaction sequence 33
1) 1-Phosphatidyl-D-myo-inositol <=> 1-Phosphatidyl-1D-myo-inositol 4-phosphate. ATP + 1-Phosphatidyl-D-myo-inositol <=> ADP + 1-Phosphatidyl-1D-myo-inositol 4-phosphate (R03361, EC 2.7.1.67). Catalysed by phosphatidylinositol 4-kinase A: 139938788; phosphatidylinositol 4-kinase type 2: 139940874; phosphatidylinositol 4-kinase B: 139949643.
2) 1-Phosphatidyl-1D-myo-inositol 4-phosphate <=> 1-Phosphatidyl-D-myo-inositol 4,5-bisphosphate. ATP + 1-Phosphatidyl-1D-myo-inositol 4-phosphate <=> ADP + 1-Phosphatidyl-D-myo-inositol 4,5-bisphosphate (R03469, EC 2.7.1.68). Catalysed by 1-phosphatidylinositol-4-phosphate 5-kinase: 139936941; phosphatidylinositol-4-phosphate 5-kinase-like protein 1: 139948205.
3) 1-Phosphatidyl-D-myo-inositol 4,5-bisphosphate <=> D-myo-Inositol 1,4,5-trisphosphate. 1-Phosphatidyl-D-myo-inositol 4,5-bisphosphate + H2O <=> D-myo-Inositol 1,4,5-trisphosphate + 1,2-Diacyl-sn-glycerol (R03435, EC 3.1.4.11). Catalysed by phosphatidylinositol phospholipase C, gamma-1: 139934407; phosphatidylinositol phospholipase C, delta: 139940055; phosphatidylinositol phospholipase C, beta: 139947976, 139948012; phosphatidylinositol phospholipase C, epsilon: 139940429; phosphatidylinositol phospholipase C, eta: 139950226.
4) D-myo-Inositol 1,4,5-trisphosphate <=> 1D-myo-Inositol 1,3,4,5-tetrakisphosphate. ATP + D-myo-Inositol 1,4,5-trisphosphate <=> ADP + 1D-myo-Inositol 1,3,4,5-tetrakisphosphate (R03433, EC 2.7.1.127). Catalysed by 1D-myo-inositol-triphosphate 3-kinase: 139948570.

Reaction sequence 34
1) 1D-myo-Inositol 1,3,4,5-tetrakisphosphate <=> 1D-myo-Inositol 1,3,4-trisphosphate. 1D-myo-Inositol 1,3,4,5-tetrakisphosphate + H2O <=> 1D-myo-Inositol 1,3,4-trisphosphate + Orthophosphate (R03430, EC 3.1.3.56). Catalysed by inositol polyphosphate 5-phosphatase INPP5A: 139940511; inositol polyphosphate 5-phosphatase INPP5J/K: 139938992.
2) 1D-myo-Inositol 1,3,4-trisphosphate <=> D-myo-Inositol 3,4-bisphosphate. 1D-myo-Inositol 1,3,4-trisphosphate + H2O <=> D-myo-Inositol 3,4-bisphosphate + Orthophosphate (R03427, EC 3.1.3.57). Catalysed by inositol polyphosphate 1-phosphatase: 139949051.
3) D-myo-Inositol 3,4-bisphosphate <=> 1D-myo-Inositol 3-phosphate. D-myo-Inositol 3,4-bisphosphate + H2O <=> 1D-myo-Inositol 3-phosphate + Orthophosphate (R04372, EC 3.1.3.66). Catalysed by inositol polyphosphate-4-phosphatase: 139936752.
4) 1D-myo-Inositol 3-phosphate <=> myo-Inositol. 1D-myo-Inositol 3-phosphate + H2O <=> myo-Inositol + Orthophosphate (R01187, EC 3.1.3.25). Catalysed by myo-inositol-1(or 4)-monophosphatase: 139934987.

Reaction sequence 35 (genes listed for only part of it)
1) Palmitoyl-CoA <=> 3-Dehydrosphinganine. Reaction R01281.
2) 3-Dehydrosphinganine <=> Sphinganine. Sphinganine + NADP+ <=> 3-Dehydrosphinganine + NADPH + H+ (R02978, EC 1.1.1.102). Catalysed by 3-dehydrosphinganine reductase: 139935206.
3) Sphinganine <=> Dihydroceramide. Acyl-CoA + Sphinganine <=> CoA + Dihydroceramide (R06517, EC 2.3.1.291). Catalysed by sphingoid base N-palmitoyltransferase: 139949312.
4) Dihydroceramide <=> N-Acylsphingosine. Dihydroceramide + 2 Ferrocytochrome b5 + Oxygen + 2 H+ <=> N-Acylsphingosine + 2 Ferricytochrome b5 + 2 H2O (R06519, EC 1.14.19.17). Catalysed by sphingolipid 4-desaturase/C4-monooxygenase: 139938785.
5) N-Acylsphingosine <=> Sphingosine. N-Acylsphingosine + H2O <=> Fatty acid + Sphingosine (R01494, EC 3.5.1.23). Catalysed by alkaline ceramidase: 139942102; acid ceramidase: 139936547; neutral ceramidase: 139952789.

Reaction sequence 36
1) Glycine + Lipoylprotein <=> [Protein]-S8-aminomethyldihydrolipoyllysine + CO2 (R03425, EC 1.4.4.2). Catalysed by glycine cleavage system P protein (glycine dehydrogenase): 139945825.
2) [Protein]-S8-aminomethyldihydrolipoyllysine + Tetrahydrofolate <=> Dihydrolipoylprotein + 5,10-Methylenetetrahydrofolate + Ammonia (R04125, EC 2.1.2.10). Catalysed by glycine cleavage system T protein (aminomethyltransferase): 139933924.
3) Dihydrolipoylprotein <=> Lipoylprotein. Dihydrolipoylprotein + NAD+ <=> Lipoylprotein + NADH + H+ (R03815, EC 1.8.1.4). Catalysed by dihydrolipoyl dehydrogenase: 139951567.
4) From the substrate of step 2: Glycine + Tetrahydrofolate <=> Ammonia + 5,10-Methylenetetrahydrofolate. Glycine + Tetrahydrofolate + NAD+ <=> 5,10-Methylenetetrahydrofolate + Ammonia + CO2 + NADH + H+ (R01221, EC 1.4.1.27). Catalysed by glycine cleavage system P protein (glycine dehydrogenase): 139945825; dihydrolipoyl dehydrogenase: 139951567; glycine cleavage system T protein (aminomethyltransferase): 139933924; glycine cleavage system H protein: 139934470.

Reaction sequence 37
1) D-Galactose <=> alpha-D-Galactose (R10619, EC 5.1.3.3). Catalysed by aldose 1-epimerase: 139934655.
2) alpha-D-Galactose <=> alpha-D-Galactose 1-phosphate. ATP + alpha-D-Galactose <=> ADP + alpha-D-Galactose 1-phosphate (R01092, EC 2.7.1.6). Catalysed by galactokinase: 139943915.
3) alpha-D-Galactose 1-phosphate + UDP-glucose <=> UDP-alpha-D-galactose + D-Glucose 1-phosphate. UDP-glucose + alpha-D-Galactose 1-phosphate <=> D-Glucose 1-phosphate + UDP-alpha-D-galactose (R00955, EC 2.7.7.12). Catalysed by UDPglucose--hexose-1-phosphate uridylyltransferase: 139941979.
4) UDP-alpha-D-galactose <=> UDP-glucose. UDP-glucose <=> UDP-alpha-D-galactose (R00291, EC 5.1.3.2). Catalysed by UDP-glucose 4-epimerase: 139952457.

Reaction sequence 38
1) sn-Glycerol 3-phosphate <=> 1-Acyl-sn-glycerol 3-phosphate. sn-Glycerol 3-phosphate + Acyl-CoA <=> 1-Acyl-sn-glycerol 3-phosphate + CoA (R00851, EC 2.3.1.15). Catalysed by glycerol-3-phosphate O-acyltransferase 1/2: 139940696.
2) 1-Acyl-sn-glycerol 3-phosphate <=> Phosphatidate. Phosphatidate + CoA <=> 1-Acyl-sn-glycerol 3-phosphate + Acyl-CoA (R02241, EC 2.3.1.51). Catalysed by lysocardiolipin and lysophospholipid acyltransferase: 139943320; lysophospholipid acyltransferase 1/2: 139949497; lysophosphatidic acid acyltransferase / lysophosphatidylinositol acyltransferase: 139947141; lysophosphatidiate acyltransferase: 139952215.
3) Phosphatidate <=> 1,2-Diacyl-sn-glycerol. Phosphatidate + H2O <=> 1,2-Diacyl-sn-glycerol + Orthophosphate (R02239, EC 3.1.3.4). Catalysed by phosphatidate phosphatase LPIN: 139949485.
4) 1,2-Diacyl-sn-glycerol <=> Triacylglycerol. Triacylglycerol + CoA <=> 1,2-Diacyl-sn-glycerol + Acyl-CoA (R02251, EC 2.3.1.20). Catalysed by diacylglycerol O-acyltransferase 1: 139935427.

Reaction sequence 39
1) D-Fructose 6-phosphate <=> D-Glucosamine 6-phosphate. L-Glutamine + D-Fructose 6-phosphate <=> L-Glutamate + D-Glucosamine 6-phosphate (R00768, EC 2.6.1.16). Catalysed by glutamine---fructose-6-phosphate transaminase (isomerizing): 139952945.
2) D-Glucosamine 6-phosphate <=> N-Acetyl-D-glucosamine 6-phosphate. Acetyl-CoA + D-Glucosamine 6-phosphate <=> CoA + N-Acetyl-D-glucosamine 6-phosphate (R02058, EC 2.3.1.4). Catalysed by glucosamine-phosphate N-acetyltransferase: 139947732.
3) N-Acetyl-D-glucosamine 6-phosphate <=> N-Acetyl-alpha-D-glucosamine 1-phosphate (R08193, EC 5.4.2.3). Catalysed by phosphoacetylglucosamine mutase: 139941174.
4) N-Acetyl-alpha-D-glucosamine 1-phosphate <=> UDP-N-acetyl-alpha-D-glucosamine. UTP + N-Acetyl-alpha-D-glucosamine 1-phosphate <=> Diphosphate + UDP-N-acetyl-alpha-D-glucosamine (R00416, EC 2.7.7.23). Catalysed by UDP-N-acetylglucosamine/UDP-N-acetylgalactosamine diphosphorylase: 139942849.

Reaction sequence 40
1) 3-Phospho-D-glycerate <=> 3-Phosphonooxypyruvate. 3-Phospho-D-glycerate + NAD+ <=> 3-Phosphonooxypyruvate + NADH + H+ (R01513, EC 1.1.1.95). Catalysed by D-3-phosphoglycerate dehydrogenase / 2-oxoglutarate reductase: 139948625.
2) 3-Phosphonooxypyruvate <=> O-Phospho-L-serine. O-Phospho-L-serine + 2-Oxoglutarate <=> 3-Phosphonooxypyruvate + L-Glutamate (R04173, EC 2.6.1.52). Catalysed by phosphoserine aminotransferase: 139937481.
3) O-Phospho-L-serine <=> L-Serine. O-Phospho-L-serine + H2O <=> L-Serine + Orthophosphate (R00582, EC 3.1.3.3). Catalysed by phosphoserine phosphatase: 139938540.

Reaction sequence 41
1) L-Glutamate <=> 4-Aminobutanoate. L-Glutamate <=> 4-Aminobutanoate + CO2 (R00261, EC 4.1.1.15). Catalysed by glutamate decarboxylase: 139937035.
2) 4-Aminobutanoate <=> Succinate semialdehyde. 4-Aminobutanoate + 2-Oxoglutarate <=> Succinate semialdehyde + L-Glutamate (R01648, EC 2.6.1.19). Catalysed by 4-aminobutyrate aminotransferase / (S)-3-amino-2-methylpropionate transaminase: 139944452.
3) Succinate semialdehyde <=> Succinate. Succinate semialdehyde + NAD+ + H2O <=> Succinate + NADH + H+ (R00713, EC 1.2.1.24). Catalysed by succinate-semialdehyde dehydrogenase: 139954596.

Reaction sequence 42
1) Dimethylallyl diphosphate + Isopentenyl diphosphate <=> Geranyl diphosphate. Dimethylallyl diphosphate + Isopentenyl diphosphate <=> Diphosphate + Geranyl diphosphate (R01658, EC 2.5.1.1). Catalysed by farnesyl diphosphate synthase: 139942839; geranylgeranyl diphosphate synthase, type III: 139952912.
2) Geranyl diphosphate + Isopentenyl diphosphate <=> trans,trans-Farnesyl diphosphate. Geranyl diphosphate + Isopentenyl diphosphate <=> Diphosphate + trans,trans-Farnesyl diphosphate (R02003, EC 2.5.1.10). Catalysed by farnesyl diphosphate synthase: 139942839; geranylgeranyl diphosphate synthase, type III: 139952912.
3) trans,trans-Farnesyl diphosphate + Isopentenyl diphosphate <=> Geranylgeranyl diphosphate. trans,trans-Farnesyl diphosphate + Isopentenyl diphosphate <=> Diphosphate + Geranylgeranyl diphosphate (R02061, EC 2.5.1.29). Catalysed by geranylgeranyl diphosphate synthase, type III: 139952912.

Reaction sequence 43
1) 1D-myo-Inositol 1,3,4-trisphosphate <=> 1D-myo-Inositol 1,3,4,6-tetrakisphosphate. ATP + 1D-myo-Inositol 1,3,4-trisphosphate <=> ADP + 1D-myo-Inositol 1,3,4,6-tetrakisphosphate (R03429, EC 2.7.1.159). Catalysed by inositol-1,3,4-trisphosphate 5/6-kinase / inositol-tetrakisphosphate 1-kinase: 139947555.
2) 1D-myo-Inositol 1,3,4,6-tetrakisphosphate <=> 1D-myo-Inositol 1,3,4,5,6-pentakisphosphate. ATP + 1D-myo-Inositol 1,3,4,6-tetrakisphosphate <=> ADP + 1D-myo-Inositol 1,3,4,5,6-pentakisphosphate (R03478, EC 2.7.1.140). Catalysed by inositol-polyphosphate multikinase: 139953048.
3) 1D-myo-Inositol 1,3,4,5,6-pentakisphosphate <=> Phytic acid. Phytic acid + ADP <=> 1D-myo-Inositol 1,3,4,5,6-pentakisphosphate + ATP (R05202, EC 2.7.1.158). Catalysed by inositol-pentakisphosphate 2-kinase: 139933824.

Reaction sequence 44
1) (Gal)2 (GlcA)1 (Xyl)1 (Ser)1 <=> (Gal)2 (GalNAc)1 (GlcA)1 (Xyl)1 (Ser)1. UDP-N-acetyl-D-galactosamine + G00157 <=> UDP + G00158 (R05929, EC 2.4.1.174). Catalysed by chondroitin sulfate N-acetylgalactosaminyltransferase 1/2: 139953257.
2) (Gal)2 (GalNAc)1 (GlcA)1 (Xyl)1 (Ser)1 <=> (Gal)2 (GalNAc)1 (GlcA)2 (Xyl)1 (Ser)1. UDP-D-glucuronate + G00158 <=> UDP + G00159 (R05931, EC 2.4.1.226). Catalysed by chondroitin polymerizing factor: 139948836; chondroitin sulfate synthase: 139941470.
3) (Gal)2 (GalNAc)1 (GlcA)2 (Xyl)1 (Ser)1 <=> (Gal)2 (GalNAc)2 (GlcA)2 (Xyl)1 (Ser)1. UDP-N-acetyl-D-galactosamine + G00159 <=> UDP + G00160 (R05932, EC 2.4.1.175). Catalysed by chondroitin polymerizing factor: 139948836; chondroitin sulfate synthase: 139941470.

Reaction sequence 45
1) (Gal)2 (GlcA)1 (Xyl)1 (Ser)1 <=> (Gal)2 (GlcA)1 (GlcNAc)1 (Xyl)1 (Ser)1. UDP-N-acetyl-D-glucosamine + G00157 <=> UDP + G00162 (R05930, EC 2.4.1.223). Catalysed by alpha-1,4-N-acetylglucosaminyltransferase EXTL3: 139949628.
2) (Gal)2 (GlcA)1 (GlcNAc)1 (Xyl)1 (Ser)1 <=> (Gal)2 (GlcA)2 (GlcNAc)1 (Xyl)1 (Ser)1. UDP-D-glucuronate + G00162 <=> UDP + G00163 (R05935, EC 2.4.1.225). Catalysed by glucuronyl/N-acetylglucosaminyl transferase EXT1: 139949667; glucuronyl/N-acetylglucosaminyl transferase EXT2: 139939320.
3) (Gal)2 (GlcA)2 (GlcNAc)1 (Xyl)1 (Ser)1 <=> (Gal)2 (GlcA)2 (GlcNAc)2 (Xyl)1 (Ser)1. UDP-N-acetyl-D-glucosamine + G00163 <=> UDP + G00164 (R05936, EC 2.4.1.224). Catalysed by alpha-1,4-N-acetylglucosaminyltransferase EXTL3: 139949628.

Reaction sequence 46 (genes listed for only part of it)
1) L-Histidine <=> Urocanate. Reaction R01168.
2) Urocanate <=> 4-Imidazolone-5-propanoate. 4-Imidazolone-5-propanoate <=> Urocanate + H2O (R02914, EC 4.2.1.49). Catalysed by urocanate hydratase: 139951494.
3) 4-Imidazolone-5-propanoate <=> N-Formimino-L-glutamate. 4-Imidazolone-5-propanoate + H2O <=> N-Formimino-L-glutamate (R02288, EC 3.5.2.7). Catalysed by imidazolonepropionase: 139933939.
4) N-Formimino-L-glutamate <=> N-Formyl-L-glutamate. Reaction R02286.
5) N-Formyl-L-glutamate <=> L-Glutamate. Reaction R00525.
* Alternative to steps 4-5: N-Formimino-L-glutamate <=> L-Glutamate. 5-Formiminotetrahydrofolate + L-Glutamate <=> Tetrahydrofolate + N-Formimino-L-glutamate (R02287, EC 2.1.2.5). Catalysed by glutamate formiminotransferase / formiminotetrahydrofolate cyclodeaminase: 139948729.

Reaction sequence 47
1) L-Arginine <=> Guanidinoacetate. L-Arginine + Glycine <=> L-Ornithine + Guanidinoacetate (R00565, EC 2.1.4.1). Catalysed by glycine amidinotransferase: 139949609.
2) Guanidinoacetate <=> Creatine. S-Adenosyl-L-methionine + Guanidinoacetate <=> S-Adenosyl-L-homocysteine + Creatine (R01883, EC 2.1.1.2). Catalysed by guanidinoacetate N-methyltransferase: 139937491.
3) Creatine <=> Phosphocreatine. ATP + Creatine <=> ADP + Phosphocreatine (R01881, EC 2.7.3.2). Catalysed by creatine kinase M-type: 139941598.
4) Phosphocreatine <=> Creatinine. Phosphocreatine <=> Creatinine + Orthophosphate (R07420). Non-enzymatic.

Reaction sequence 48
1) Triacylglycerol <=> 1,2-Diacyl-sn-glycerol. Triacylglycerol + H2O <=> 1,2-Diacyl-sn-glycerol + Fatty acid (R02250, EC 3.1.1.3). Catalysed by pancreatic triacylglycerol lipase: 139933823, 139933838, 139933859, 139944933.
2) 1,2-Diacyl-sn-glycerol <=> 1-Acylglycerol. 1,2-Diacyl-sn-glycerol + H2O <=> 1-Acylglycerol + Fatty acid (R02687, EC 3.1.1.3). Catalysed by pancreatic triacylglycerol lipase: 139933823, 139933838, 139933859, 139944933.
3) 1-Acylglycerol <=> Glycerol. 1-Acylglycerol + H2O <=> Glycerol + Fatty acid (R01351, EC 3.1.1.23). Catalysed by acylglycerol lipase: 139954170; abhydrolase domain-containing protein 16A: 139948335.

Reaction sequence 49
1) Propanoyl-CoA <=> (S)-Methylmalonyl-CoA. ATP + Propanoyl-CoA + HCO3- <=> ADP + Orthophosphate + (S)-Methylmalonyl-CoA (R01859, EC 6.4.1.3). Catalysed by propionyl-CoA carboxylase alpha subunit: 139945056; propionyl-CoA carboxylase beta subunit: 139944871.
2) (S)-Methylmalonyl-CoA <=> (R)-Methylmalonyl-CoA. (R)-Methylmalonyl-CoA <=> (S)-Methylmalonyl-CoA (R02765, EC 5.1.99.1). Catalysed by methylmalonyl-CoA/ethylmalonyl-CoA epimerase: 139942204.
3) (R)-Methylmalonyl-CoA <=> Succinyl-CoA (R00833, EC 5.4.99.2). Catalysed by methylmalonyl-CoA mutase: 139948921.

Reaction sequence 50
1) alpha-D-Glucose <=> alpha-D-Glucose 6-phosphate. Reaction R01786 (139940305), as in step 1 of reaction sequence 6.
2) alpha-D-Glucose 6-phosphate <=> D-Glucose 1-phosphate. D-Glucose 1-phosphate <=> alpha-D-Glucose 6-phosphate (R00959, EC 5.4.2.2). Catalysed by phosphoglucomutase: 139945854; phosphoglucomutase / phosphopentomutase: 139935647.
3) D-Glucose 1-phosphate <=> UDP-glucose. UTP + D-Glucose 1-phosphate <=> Diphosphate + UDP-glucose (R00289, EC 2.7.7.9). Catalysed by UTP--glucose-1-phosphate uridylyltransferase: 139946104.

Reaction sequence 51
1) Choline <=> Betaine aldehyde. Choline + Acceptor <=> Betaine aldehyde + Reduced acceptor (R01025, EC 1.1.99.1). Catalysed by choline dehydrogenase: 139952258.
2) Betaine aldehyde <=> Betaine. Betaine aldehyde + NAD+ + H2O <=> Betaine + NADH + 2 H+ (R02565, EC 1.2.1.8). Catalysed by aldehyde dehydrogenase family 7 member A1: 139942021. Alternatively: Betaine aldehyde + NADP+ + H2O <=> Betaine + NADPH + 2 H+ (R02566, EC 1.2.1.8). Catalysed by aldehyde dehydrogenase family 7 member A1: 139942021.

Reaction sequence 52
1) Ethanolamine <=> Ethanolamine phosphate. ATP + Ethanolamine <=> ADP + Ethanolamine phosphate (R01468, EC 2.7.1.82). Catalysed by choline/ethanolamine kinase: 139953641.
2) Ethanolamine phosphate <=> CDP-ethanolamine. CTP + Ethanolamine phosphate <=> Diphosphate + CDP-ethanolamine (R02038, EC 2.7.7.14). Catalysed by ethanolamine-phosphate cytidylyltransferase: 139943942.
3) CDP-ethanolamine <=> Phosphatidylethanolamine. CDP-ethanolamine + 1,2-Diacyl-sn-glycerol <=> CMP + Phosphatidylethanolamine (R02057, EC 2.7.8.1). Catalysed by ethanolaminephosphotransferase: 139952207.

Reaction sequence 53 (genes listed for only part of it)
1) D-Glucose 1-phosphate <=> UDP-glucose. Reaction R00289 (139946104), as in step 3 of reaction sequence 50.
2) UDP-glucose <=> Amylose. UDP-glucose + Amylose <=> UDP + Amylose (R00292, EC 2.4.1.11). Catalysed by glycogen synthase: 139953513; glycogenin: 139945281.
3) From the substrate of step 1: D-Glucose 1-phosphate <=> ADP-glucose. Reaction R00948.
4) ADP-glucose <=> Amylose. Reaction R02421.
5) Amylose <=> Starch (R02110, EC 2.4.1.18). Catalysed by 1,4-alpha-glucan branching enzyme: 139942502.

Reaction sequence 54
1) Octanoyl-[acp] <=> [Glycine cleavage system H]-N6-octanoyl-L-lysine. Octanoyl-[acp] + Glycine cleavage system H <=> [Glycine cleavage system H]-N6-octanoyl-L-lysine + Acyl-carrier protein (R12428, EC 2.3.1.181). Catalysed by lipoyl(octanoyl) transferase 2: 139945088.
2) [Glycine cleavage system H]-N6-octanoyl-L-lysine <=> Dihydrolipoylprotein. [Glycine cleavage system H]-N6-octanoyl-L-lysine + [Fe-S] cluster scaffold protein carrying a [4Fe-4S]2+ cluster + 2 S-Adenosyl-L-methionine + 2 Reduced [2Fe-2S] ferredoxin + 8 H+ <=> Dihydrolipoylprotein + [Fe-S] cluster scaffold protein + 2 Hydrogen sulfide + 4 Fe2+ + 2 L-Methionine + 2 5'-Deoxyadenosine + 2 Oxidized [2Fe-2S] ferredoxin (R12424, EC 2.8.1.8). Catalysed by lipoyl synthase: 139935929.
3) Dihydrolipoylprotein <=> Enzyme N6-(dihydrolipoyl)lysine. Dihydrolipoylprotein + Lipoyl-carrier protein E2 <=> Glycine cleavage system H + Enzyme N6-(dihydrolipoyl)lysine (R12432, EC 2.3.1.204). Catalysed by lipoyltransferase 1: 139953526.

Reaction sequence 55
1) Betaine <=> N,N-Dimethylglycine. Betaine + L-Homocysteine <=> N,N-Dimethylglycine + L-Methionine (R02821, EC 2.1.1.5). Catalysed by betaine-homocysteine S-methyltransferase: 139941757, 139943076, 139946702, 139946703.
2) N,N-Dimethylglycine <=> Sarcosine. N,N-Dimethylglycine + Tetrahydrofolate + Electron-transferring flavoprotein <=> Sarcosine + 5,10-Methylenetetrahydrofolate + Reduced electron-transferring flavoprotein (R01565, EC 1.5.8.4). Catalysed by dimethylglycine dehydrogenase: 139942119.
3) Sarcosine <=> Glycine. Sarcosine + Tetrahydrofolate + Electron-transferring flavoprotein <=> Glycine + 5,10-Methylenetetrahydrofolate + Reduced electron-transferring flavoprotein (R00611, EC 1.5.8.3). Catalysed by sarcosine dehydrogenase: 139948204.

Reaction sequence 56 (genes listed for only part of it)
1) C22970 <=> C22971. C22970 + H2O <=> C22971 + Hexadecanoic acid (R13398, EC 3.-.-.-). Catalysed by GPI inositol-deacylase: 139944209.
2) C22971 <=> C22963. C22971 + H2O <=> C22963 + Ethanolamine phosphate (R13399, EC 3.1.-.-). Catalysed by ethanolamine phosphate phosphodiesterase: 139934755.
3) C22963 <=> C22964. C22963 + H2O <=> C22964 + Unsaturated fatty acid (R13394, EC 3.1.1.-). Catalysed by post-GPI attachment to proteins factor 3: 139948829.
4) C22964 <=> C22965. Reaction R13396.

Reaction sequence 57
1) D-Mannose <=> D-Mannose 6-phosphate. ATP + D-Mannose <=> ADP + D-Mannose 6-phosphate (R01326, EC 2.7.1.1). Catalysed by hexokinase: 139940305.
2) D-Mannose 6-phosphate <=> D-Mannose 1-phosphate (R01818, EC 5.4.2.8). Catalysed by phosphomannomutase: 139944475.
3) D-Mannose 1-phosphate <=> GDP-mannose. GTP + D-Mannose 1-phosphate <=> Diphosphate + GDP-mannose (R00885, EC 2.7.7.13). Catalysed by mannose-1-phosphate guanylyltransferase: 139933847.

Reaction sequence 58
1) L-Serine + L-Homocysteine <=> L-Cystathionine. L-Serine + L-Homocysteine <=> L-Cystathionine + H2O (R01290, EC 4.2.1.22). Catalysed by cystathionine beta-synthase: 139951307, 139951311.
2) L-Cystathionine <=> L-Cysteine. L-Cystathionine + H2O <=> L-Cysteine + Ammonia + 2-Oxobutanoate (R01001, EC 4.4.1.1). Catalysed by cystathionine gamma-lyase: 139946166.

Reaction sequence 59
1) L-Glutamate <=> gamma-L-Glutamyl-L-cysteine. ATP + L-Glutamate + L-Cysteine <=> ADP + Orthophosphate + gamma-L-Glutamyl-L-cysteine (R00894, EC 6.3.2.2). Catalysed by glutamate---cysteine ligase catalytic subunit: 139949697; glutamate---cysteine ligase regulatory subunit: 139948507.
2) gamma-L-Glutamyl-L-cysteine <=> Glutathione. ATP + gamma-L-Glutamyl-L-cysteine + Glycine <=> ADP + Orthophosphate + Glutathione (R00497, EC 6.3.2.3). Catalysed by glutathione synthase: 139934325.

Reaction sequence 60 (genes listed for only part of it)
1) L-Glutamate <=> L-Glutamyl 5-phosphate. ATP + L-Glutamate <=> ADP + L-Glutamyl 5-phosphate (R00239, EC 2.7.2.11). Catalysed by delta-1-pyrroline-5-carboxylate synthetase: 139940724.
2) L-Glutamyl 5-phosphate <=> L-Glutamate 5-semialdehyde. L-Glutamate 5-semialdehyde + Orthophosphate + NADP+ <=> L-Glutamyl 5-phosphate + NADPH + H+ (R03313, EC 1.2.1.41). Catalysed by delta-1-pyrroline-5-carboxylate synthetase: 139940724.
3) L-Glutamate 5-semialdehyde <=> (S)-1-Pyrroline-5-carboxylate. L-Glutamate 5-semialdehyde <=> (S)-1-Pyrroline-5-carboxylate + H2O (R03314). Non-enzymatic.
4) (S)-1-Pyrroline-5-carboxylate <=> L-Proline. Reaction R01251.

Reaction sequence 61
1) (GalNAc)2 (GlcA)1 (S)2 <=> (GalNAc)2 (GlcA)1 (S)1. G12336 + H2O <=> G13043 + Sulfate (R07823, EC 3.1.6.12). Catalysed by arylsulfatase B: 139934110, 139934111, 139951020.
2) (GalNAc)2 (GlcA)1 (S)1 <=> DWA-2. G13043 + H2O <=> DWA-2 + N-Acetylgalactosamine (R07824, EC 3.2.1.35). Catalysed by hyaluronoglucosaminidase: 139954176.

Reaction sequence 62 (genes listed for only part of it)
1) Choline <=> Choline phosphate. ATP + Choline <=> ADP + Choline phosphate (R01021, EC 2.7.1.32). Catalysed by choline/ethanolamine kinase: 139953641.
2) Choline phosphate <=> CDP-choline. CTP + Choline phosphate <=> Diphosphate + CDP-choline (R01890, EC 2.7.7.15). Catalysed by choline-phosphate cytidylyltransferase: 139945058.
3) CDP-choline <=> Phosphatidylcholine. Reaction R01321.

Reaction sequence 63
1) Starch <=> D-Glucose 1-phosphate. Starch + Orthophosphate <=> Amylose + D-Glucose 1-phosphate (R02111, EC 2.4.1.1). Catalysed by glycogen phosphorylase: 139946722; glycogen debranching enzyme: 139945830.
2) D-Glucose 1-phosphate <=> D-Glucose 6-phosphate (R08639, EC 5.4.2.2). Catalysed by phosphoglucomutase: 139945854.

Reaction sequence 64
1) L-Proline <=> (S)-1-Pyrroline-5-carboxylate. L-Proline + Quinone <=> (S)-1-Pyrroline-5-carboxylate + Hydroquinone (R01253, EC 1.5.5.2). Catalysed by proline dehydrogenase: 139938408.
2) (S)-1-Pyrroline-5-carboxylate <=> L-Glutamate 5-semialdehyde. L-Glutamate 5-semialdehyde <=> (S)-1-Pyrroline-5-carboxylate + H2O (R03314). Non-enzymatic.
3) L-Glutamate 5-semialdehyde <=> L-Glutamate. L-Glutamate 5-semialdehyde + NADP+ + H2O <=> L-Glutamate + NADPH + H+ (R13148, EC 1.2.1.88). Catalysed by 1-pyrroline-5-carboxylate dehydrogenase: 139950749.

Reaction sequence 65
1) GDP-mannose <=> GDP-4-dehydro-6-deoxy-D-mannose. GDP-mannose <=> GDP-4-dehydro-6-deoxy-D-mannose + H2O (R00888, EC 4.2.1.47). Catalysed by GDPmannose 4,6-dehydratase: 139934823.
2) GDP-4-dehydro-6-deoxy-D-mannose <=> GDP-L-fucose. GDP-L-fucose + NADP+ <=> GDP-4-dehydro-6-deoxy-D-mannose + NADPH + H+ (R05692, EC 1.1.1.271). Catalysed by GDP-L-fucose synthase: 139939355.

Reaction sequence 66 (genes listed for only part of it)
1) trans,trans-Farnesyl diphosphate <=> Presqualene diphosphate. 2 trans,trans-Farnesyl diphosphate <=> Diphosphate + Presqualene diphosphate (R00702, EC 2.5.1.21). Catalysed by farnesyl-diphosphate farnesyltransferase: 139949954.
2) Presqualene diphosphate <=> Squalene. Presqualene diphosphate + NADPH + H+ <=> Diphosphate + Squalene + NADP+ (R02872, EC 2.5.1.21). Catalysed by farnesyl-diphosphate farnesyltransferase: 139949954.
3) Squalene <=> (S)-2,3-Epoxysqualene. Squalene + Oxygen + [Reduced NADPH---hemoprotein reductase] <=> (S)-2,3-Epoxysqualene + [Oxidized NADPH---hemoprotein reductase] + H2O (R02874, EC 1.14.14.17). Catalysed by squalene monooxygenase: 139952054.
4) (S)-2,3-Epoxysqualene <=> Lanosterol (R03199, EC 5.4.99.7). Catalysed by lanosterol synthase: 139949104.
5) Lanosterol <=> 4,4-Dimethyl-5alpha-cholesta-8,14,24-trien-3beta-ol. Lanosterol + 3 [Reduced NADPH---hemoprotein reductase] + 3 Oxygen <=> 4,4-Dimethyl-5alpha-cholesta-8,14,24-trien-3beta-ol + Formate + 3 [Oxidized NADPH---hemoprotein reductase] + 4 H2O (R05640, EC 1.14.14.154). Catalysed by sterol 14alpha-demethylase: 139949039.
6) 4,4-Dimethyl-5alpha-cholesta-8,14,24-trien-3beta-ol <=> 14-Demethyllanosterol. 14-Demethyllanosterol + NADP+ <=> 4,4-Dimethyl-5alpha-cholesta-8,14,24-trien-3beta-ol + NADPH + H+ (R05639, EC 1.3.1.70). Catalysed by Delta14-sterol reductase: 139934454; Delta14-sterol reductase (lamin-B receptor): 139934408.
7) 14-Demethyllanosterol <=> 4alpha-Methylzymosterol-4-carboxylate. 14-Demethyllanosterol + 6 Ferrocytochrome b5 + 3 Oxygen + 6 H+ <=> 4alpha-Methylzymosterol-4-carboxylate + 6 Ferricytochrome b5 + 4 H2O (R07509, EC 1.14.18.9). Catalysed by methylsterol monooxygenase: 139937680.
8) 4alpha-Methylzymosterol-4-carboxylate <=> 3-Keto-4-methylzymosterol. 4alpha-Methylzymosterol-4-carboxylate + NADP+ <=> 3-Keto-4-methylzymosterol + NADPH + H+ + CO2 (R07494, EC 1.1.1.170). Catalysed by sterol-4alpha-carboxylate 3-dehydrogenase (decarboxylating): 139936016.
9) 3-Keto-4-methylzymosterol <=> 4alpha-Methylzymosterol. 3-Keto-4-methylzymosterol + NADPH + H+ <=> 4alpha-Methylzymosterol + NADP+ (R07495, EC 1.1.1.270). Catalysed by 17beta-estradiol 17-dehydrogenase / 3beta-hydroxysteroid 3-dehydrogenase: 139948297.
10) 4alpha-Methylzymosterol <=> 4alpha-Carboxy-5alpha-cholesta-8,24-dien-3beta-ol. 4alpha-Methylzymosterol + 6 Ferrocytochrome b5 + 3 Oxygen + 6 H+ <=> 4alpha-Carboxy-5alpha-cholesta-8,24-dien-3beta-ol + 6 Ferricytochrome b5 + 4 H2O (R12403, EC 1.14.18.9). Catalysed by methylsterol monooxygenase: 139937680.
11) 4alpha-Carboxy-5alpha-cholesta-8,24-dien-3beta-ol <=> Zymosterone. 4alpha-Carboxy-5alpha-cholesta-8,24-dien-3beta-ol + NADP+ <=> Zymosterone + NADPH + H+ + CO2 (R12404, EC 1.1.1.170). Catalysed by sterol-4alpha-carboxylate 3-dehydrogenase (decarboxylating): 139936016.
12) Zymosterone <=> Zymosterol. Zymosterone + NADPH + H+ <=> Zymosterol + NADP+ (R12405, EC 1.1.1.270). Catalysed by 17beta-estradiol 17-dehydrogenase / 3beta-hydroxysteroid 3-dehydrogenase: 139948297.
13) Zymosterol <=> 5alpha-Cholest-8-en-3beta-ol. Zymosterol + NADPH + H+ <=> 5alpha-Cholest-8-en-3beta-ol + NADP+ (R07498, EC 1.3.1.72). Catalysed by Delta24-sterol reductase: 139945958.
14) 5alpha-Cholest-8-en-3beta-ol <=> Lathosterol. Lathosterol <=> 5alpha-Cholest-8-en-3beta-ol (R03353, EC 5.3.3.5). Catalysed by cholestenol Delta-isomerase: 139933892, 139954340.
15) Lathosterol <=> 7-Dehydrocholesterol. Reaction R07215.
16) 7-Dehydrocholesterol <=> Cholesterol. Cholesterol + NAD+ <=> 7-Dehydrocholesterol + NADH + H+ (R01451, EC 1.3.1.21). Catalysed by 7-dehydrocholesterol reductase: 139944073. Alternatively: Cholesterol + NADP+ <=> 7-Dehydrocholesterol + NADPH + H+ (R01456, EC 1.3.1.21). Catalysed by 7-dehydrocholesterol reductase: 139944073.

Reaction sequence 67 (genes listed for only part of it)
1) Dolichyl phosphate D-mannose + [Protein]-L-serine <=> (Man)1 (Ser/Thr)1. Dolichyl phosphate D-mannose + [Protein]-L-serine <=> Dolichyl phosphate + G13027 (R07620, EC 2.4.1.109). Catalysed by dolichyl-phosphate-mannose-protein mannosyltransferase: 139954292.
2) (Man)1 (Ser/Thr)1 <=> (GlcNAc)1 (Man)1 (Ser/Thr)1. UDP-N-acetyl-D-glucosamine + G13027 <=> UDP + G13087 (R11407, EC 2.4.1.312). Catalysed by protein O-mannose beta-1,4-N-acetylglucosaminyltransferase: 139934691.
3) (GlcNAc)1 (Man)1 (Ser/Thr)1 <=> O-mannose core M3. G13087 + UDP-N-acetyl-D-galactosamine <=> O-mannose core M3 + UDP (R12292, EC 2.4.1.313). Catalysed by beta-1,3-N-acetylgalactosaminyltransferase 2: 139947566.
4) O-mannose core M3 <=> Phospho-core M3. O-mannose core M3 + ATP <=> Phospho-core M3 + ADP (R12293, EC 2.7.1.183). Catalysed by glycoprotein-mannosyl O6-kinase: 139940317.
5) New starting compound: CTP + D-Ribitol 5-phosphate <=> CDP-ribitol. CTP + D-Ribitol 5-phosphate <=> Diphosphate + CDP-ribitol (R02921, EC 2.7.7.40). Catalysed by D-ribitol-5-phosphate cytidylyltransferase: 139937241.
6) CDP-ribitol + Phospho-core M3 <=> (GalNAc)1 (GlcNAc)1 (Man)1 (Rib-ol)1 (P)2 (Ser/Thr)1. Phospho-core M3 + CDP-ribitol <=> G13093 + CMP (R12294, EC 2.7.8.-). Catalysed by fukutin: 139945801.
7) (GalNAc)1 (GlcNAc)1 (Man)1 (Rib-ol)1 (P)2 (Ser/Thr)1 <=> (GalNAc)1 (GlcNAc)1 (Man)1 (Rib-ol)2 (P)3 (Ser/Thr)1. Reaction R12295.
8) (GalNAc)1 (GlcNAc)1 (Man)1 (Rib-ol)2 (P)3 (Ser/Thr)1 <=> (GalNAc)1 (GlcNAc)1 (Man)1 (Rib-ol)2 (Xyl)1 (P)3 (Ser/Thr)1. UDP-D-xylose + G13094 <=> UDP + G13095 (R12244, EC 2.4.2.61). Catalysed by alpha-dystroglycan beta1,4-xylosyltransferase: 139954117.
9) (GalNAc)1 (GlcNAc)1 (Man)1 (Rib-ol)2 (Xyl)1 (P)3 (Ser/Thr)1 <=> (GalNAc)1 (GlcA)1 (GlcNAc)1 (Man)1 (Rib-ol)2 (Xyl)1 (P)3 (Ser/Thr)1. G13095 + UDP-D-glucuronate <=> G13096 + UDP (R12296, EC 2.4.1.-). Catalysed by beta-1,4-glucuronyltransferase 1: 139940778.

This pathway is Metabolic pathways - Asterias amurensis (Northern Pacific seastar).
KEGG pathway aamu01100
